One subsystem of Pseudomonas_aeruginosa_UCBPP-PA14_SEED_model (liaochen1988/Source_code_for_Pseudomonas_Metabolomics_Paper), a genome-scale metabolic model of Pseudomonas aeruginosa: 39 reactions and 39 genes.
The model file names no subsystems; reactions are grouped by the subsystem or pathway that their identifiers have in BiGG, VMH, KEGG or MetaCyc, so a group may be only a fragment of its pathway.

1. ATP:CMP phosphotransferase, EC 2.7.4.14, 2.7.4.25
   ATP + CMP + H+ ⇌ ADP + CDP  (cytosol_0)
   Genes: fig|287.6656.peg.1928

2. 2'-Deoxycytidine diphosphate:oxidized-thioredoxin 2'-oxidoreductase, EC 1.17.4.1
   CDP + trdrd → H2O + dCDP + trdox  (cytosol_0)
   Genes: fig|287.6656.peg.4133 or fig|287.6656.peg.4132

3. ATP dCDP phosphotransferase, EC 2.7.4.6
   ATP + dCDP ⇌ ADP + dCTP  (cytosol_0)
   Genes: fig|287.6656.peg.1212

4. dCTP aminohydrolase, EC 3.5.4.13
   H2O + H+ + dCTP → NH3 + dUTP  (cytosol_0)
   Genes: fig|287.6656.peg.1567

5. ATP dUDP phosphotransferase, EC 2.7.4.6
   ATP + dUDP ⇌ ADP + dUTP  (cytosol_0)
   Genes: fig|287.6656.peg.1212

6. dUTP nucleotidohydrolase, EC 3.6.1.19, 3.6.1.23
   H2O + dUTP → PPi + 2 H+ + dUMP  (cytosol_0)
   Genes: fig|287.6656.peg.5870 or fig|287.6656.peg.3267

7. ATP dUMP phosphotransferase, EC 2.7.4.4, 2.7.4.9
   ATP + H+ + dUMP ⇌ ADP + dUDP  (cytosol_0)
   Genes: fig|287.6656.peg.1405 or fig|287.6656.peg.5885

8. 5,10-Methylenetetrahydrofolate:dUMP C-methyltransferase, EC 2.1.1.45
   5-10-Methylenetetrahydrofolate + dUMP → dTMP + Dihydrofolate  (cytosol_0)
   Genes: fig|287.6656.peg.377

9. ATP:dTMP phosphotransferase, EC 2.7.4.12, 2.7.4.13, 2.7.4.9
   ATP + H+ + dTMP ⇌ ADP + dTDP  (cytosol_0)
   Genes: fig|287.6656.peg.2127

10. ATP dTDP phosphotransferase, EC 2.7.4.6
   ATP + dTDP ⇌ ADP + TTP  (cytosol_0)
   Genes: fig|287.6656.peg.1212

11. ATP dCMP phosphotransferase, EC 2.7.4.14, 2.7.4.25
   ATP + H+ + dCMP ⇌ ADP + dCDP  (cytosol_0)
   Genes: fig|287.6656.peg.1928

12. NADPH oxidized thioredoxin oxidoreductase, EC 1.6.4.5, 1.8.1.9
   NADPH + H+ + trdox ⇌ NADP + trdrd  (cytosol_0)
   Genes: fig|287.6656.peg.2518 or fig|287.6656.peg.4456 or fig|287.6656.peg.821 or fig|287.6656.peg.3891

13. 2 Deoxyuridine 5 triphosphate oxydized thioredoxin 2 oxidoreductase, EC 1.17.4.2
   CTP + trdrd → H2O + dCTP + trdox  (cytosol_0)
   Genes: fig|287.6656.peg.3305

14. 2 Deoxyuridine 5 triphosphate oxydized thioredoxin 2 oxidoreductase, EC 1.17.4.2
   UTP + trdrd → H2O + dUTP + trdox  (cytosol_0)
   Genes: fig|287.6656.peg.3305

15. 2 Deoxyuridine 5 diphosphate oxidized thioredoxin 2 oxidoreductase, EC 1.17.4.1
   UDP + trdrd → H2O + dUDP + trdox  (cytosol_0)
   Genes: fig|287.6656.peg.4133 or fig|287.6656.peg.4132

16. ATP CDP phosphotransferase, EC 2.7.4.6
   ATP + CDP ⇌ ADP + CTP  (cytosol_0)
   Genes: fig|287.6656.peg.1212

17. UTP:ammonia ligase(ADP-forming), EC 6.3.4.2
   ATP + NH3 + UTP ⇌ ADP + Phosphate + CTP + 2 H+  (cytosol_0)
   Genes: fig|287.6656.peg.1422 or fig|287.6656.peg.1539

18. CTP aminohydrolase, EC 3.5.4.13
   H2O + CTP + H+ → NH3 + UTP  (cytosol_0)
   Genes: fig|287.6656.peg.1567

19. UTP L glutamine amido ligase ADP forming, EC 6.3.4.2
   H2O + ATP + L-Glutamine + UTP → ADP + Phosphate + L-Glutamate + CTP + 2 H+  (cytosol_0)
   Genes: fig|287.6656.peg.1422 or fig|287.6656.peg.1539

20. ATP UDP phosphotransferase, EC 2.7.4.6
   ATP + UDP ⇌ ADP + UTP  (cytosol_0)
   Genes: fig|287.6656.peg.1212

21. Cytosine aminohydrolase, EC 3.5.4.1
   H2O + H+ + Cytosine → NH3 + Uracil  (cytosol_0)
   Genes: fig|287.6656.peg.477

22. UMP diphosphate phospho alpha D ribosyltransferase, EC 2.4.2.9
   Uracil + PRPP → PPi + H+ + UMP  (cytosol_0)
   Genes: fig|287.6656.peg.441 and fig|287.6656.peg.5159

23. ATP UMP phosphotransferase, EC 2.7.4.14, 2.7.4.22, 2.7.4.4
   ATP + H+ + UMP ⇌ ADP + UDP  (cytosol_0)
   Genes: fig|287.6656.peg.1405 or fig|287.6656.peg.1373 or fig|287.6656.peg.5885

24. (S)-Dihydroorotate amidohydrolase, EC 3.5.2.3
   H2O + S-Dihydroorotate ⇌ H+ + N-Carbamoyl-L-aspartate  (cytosol_0)
   Genes: (fig|287.6656.peg.439 or fig|287.6656.peg.6097 or fig|287.6656.peg.1537) or fig|287.6656.peg.5632

25. ITP:cytidine 5'-phosphotransferase, EC 2.7.1.48
   ITP + Cytidine ⇌ CMP + H+ + IDP  (cytosol_0)
   Genes: fig|287.6656.peg.1928

26. thymidine phosphate deoxy alpha D ribosyltransferase, EC 2.4.2.2, 2.4.2.4
   Phosphate + Thymidine ⇌ Thymine + deoxyribose-1-phosphate  (cytosol_0)
   Genes: fig|287.6656.peg.4913

27. 5-Methylcytosine aminohydrolase, EC 3.5.4.1
   H2O + H+ + 5-Methylcytosine → NH3 + Thymine  (cytosol_0)
   Genes: fig|287.6656.peg.477

28. P1 P4 bis5 uridyl tetraphosphate uridylohydrolase, EC 3.6.1.17
   H2O + UppppU → UTP + H+ + UMP  (cytosol_0)
   Genes: fig|287.6656.peg.1764 or fig|287.6656.peg.3959 or fig|287.6656.peg.702

29. hydrogen carbonate L glutamine amido ligase ADP forming carbamate phosphorylating, EC 6.3.5.5
   H2O + 2 ATP + L-Glutamine + H2CO3 → 2 ADP + Phosphate + L-Glutamate + 2 H+ + Carbamoylphosphate  (cytosol_0)
   Genes: fig|287.6656.peg.5275 and fig|287.6656.peg.5277

30. Carbamoyl-phosphate:L-aspartate carbamoyltransferase, EC 2.1.3.2
   L-Aspartate + Carbamoylphosphate → Phosphate + H+ + N-Carbamoyl-L-aspartate  (cytosol_0)
   Genes: fig|287.6656.peg.440

31. Deoxycytidine aminohydrolase, EC 3.5.4.14, 3.5.4.5
   H2O + H+ + Deoxycytidine → NH3 + Deoxyuridine  (cytosol_0)
   Genes: fig|287.6656.peg.3446

32. 5,6-Dihydrouracil amidohydrolase, EC 3.5.2.2
   H2O + Hydrouracil → H+ + 3-Ureidopropanoate  (cytosol_0)
   Genes: fig|287.6656.peg.482

33. N-Carbamoyl-beta-alanine amidohydrolase, EC 3.5.1.6
   H2O + 2 H+ + 3-Ureidopropanoate → CO2 + NH3 + beta-Alanine  (cytosol_0)
   Genes: fig|287.6656.peg.486

34. Cytidine aminohydrolase, EC 3.5.4.5
   H2O + H+ + Cytidine → NH3 + Uridine  (cytosol_0)
   Genes: fig|287.6656.peg.3446

35. 5,6-Dihydrothymine amidohydrolase, EC 3.5.2.2
   H2O + Dihydrothymine → H+ + 3-Ureidoisobutyrate  (cytosol_0)
   Genes: fig|287.6656.peg.482

36. 3-Ureidoisobutyrate amidohydrolase, EC 3.5.1.6
   H2O + 2 H+ + 3-Ureidoisobutyrate → CO2 + NH3 + 3-Aminoisobutanoate  (cytosol_0)
   Genes: fig|287.6656.peg.486

37. S dihydroorotate NAD oxidoreductase, EC 1.3.1.14, 1.3.3.2
   NAD + S-Dihydroorotate → H+ + NADH + Orotate  (cytosol_0)
   Genes: unknown gene

38. Orotidine 5 phosphate diphosphate phospho alpha D ribosyl transferase, EC 2.4.2.10
   PRPP + Orotate → PPi + H+ + Orotidylic acid  (cytosol_0)
   Genes: fig|287.6656.peg.5880 or fig|287.6656.peg.1976

39. orotidine 5 phosphate carboxy lyase UMP forming, EC 4.1.1.23
   H+ + Orotidylic acid → CO2 + UMP  (cytosol_0)
   Genes: fig|287.6656.peg.2217

Genes: fig|287.6656.peg.1928, fig|287.6656.peg.1212, fig|287.6656.peg.486, fig|287.6656.peg.3305, fig|287.6656.peg.2217, fig|287.6656.peg.477, fig|287.6656.peg.5880, fig|287.6656.peg.1976, fig|287.6656.peg.439, fig|287.6656.peg.6097, fig|287.6656.peg.1537, fig|287.6656.peg.5632, fig|287.6656.peg.4913, fig|287.6656.peg.441, fig|287.6656.peg.5159, fig|287.6656.peg.1422, fig|287.6656.peg.1539, fig|287.6656.peg.440, fig|287.6656.peg.1764, fig|287.6656.peg.3959, fig|287.6656.peg.702, fig|287.6656.peg.1567, fig|287.6656.peg.5275, fig|287.6656.peg.5277, fig|287.6656.peg.1405, fig|287.6656.peg.5885, fig|287.6656.peg.3446, fig|287.6656.peg.482, fig|287.6656.peg.4133, fig|287.6656.peg.4132, fig|287.6656.peg.1373, fig|287.6656.peg.5870, fig|287.6656.peg.3267, fig|287.6656.peg.2127, fig|287.6656.peg.2518, fig|287.6656.peg.4456, fig|287.6656.peg.821, fig|287.6656.peg.3891, fig|287.6656.peg.377

Subsystem: Pyrimidine metabolism